One subsystem of AGORA2 Lactococcus lactis subsp cremoris SK11, a genome-scale metabolic model of Lactococcus lactis subsp cremoris SK11, version 2.01: 15 reactions and 12 genes.
Reactions are grouped by the subsystem they have in other AGORA2 strains.

- 5-Deoxyadenosine + H2O -> 5-deoxyribose + Adenine in the cytoplasm. 5-deoxyadenosine nuclosidase, no gene assigned.
- N(2)-acetyl-L-ornithine + 2-Oxoglutarate <-> 2-acetamido-5-oxopentanoate + L-glutamate in the cytoplasm. acetylornithine transaminase (EC 2.6.1.11), encoded by LACR_RS04095. MetaNetX MNXR30610.
- ATP + L-glutamate -> ADP + L-Glutamate 5-phosphate in the cytoplasm. glutamate 5-kinase (EC 2.7.2.11), encoded by LACR_RS08275. MetaNetX MNXR32778.
- L-Glutamate 5-phosphate + H+ + NADPH <-> L-Glutamate 5-semialdehyde + NADP+ + phosphate in the cytoplasm. Glutamate-5-semialdehyde dehydrogenase, reversible (EC 1.2.1.41), encoded by LACR_RS08270. MetaNetX MNXR2454.
- N(2)-acetyl-L-ornithine + L-glutamate <-> N-acetyl-L-glutamate(2-) + Ornithine in the cytoplasm. ornithine transacetylase (EC 2.3.1.35), encoded by LACR_RS04090. MetaNetX MNXR32051.
- N-acetyl-L-glutamate(2-) + ATP -> N-acetyl-L-gamma-glutamyl phosphate(3-) + ADP in the cytoplasm. acetylglutamate kinase (EC 2.7.2.8), encoded by LACR_RS04100. MetaNetX MNXR382.
- 2-Oxoglutarate + Ornithine -> L-Glutamate 5-semialdehyde + L-glutamate in the cytoplasm. ornithine transaminase (EC 2.6.1.13), no gene assigned. MetaNetX MNXR32050.
- S-Adenosyl-L-methionine + H+ -> S-Adenosylmethioninamine + CO2 in the cytoplasm. Adenosylmethionine Decarboxylase (EC 4.1.1.50), no gene assigned. Rhea 15984; KEGG R00178; MetaNetX MNXR95455.
- L-arginine + H2O -> L-citrulline + Ammonium in the cytoplasm. Arginine deiminase (EC 3.5.3.6), no gene assigned. MetaNetX MNXR81722.
- ATP + CO2 + Ammonium <-> ADP + Carbamoyl phosphate + 2 H+ in the cytoplasm. Carbamate kinase (EC 2.7.2.2), encoded by LACR_RS11205 or LACR_RS11210. MetaNetX MNXR81878.
- 2-Oxoglutarate + erythro-4-hydroxy-L-glutamate(1-) -> 4-hydroxy-2-oxoglutarate(2-) + L-glutamate in the cytoplasm. L-Erythro-4-Hydroxyglutamate:2-Oxoglutarate Aminotransferase (EC 2.6.1.1), encoded by LACR_RS09790 or LACR_RS11200. MetaNetX MNXR33771.
- 4-hydroxy-2-oxoglutarate(2-) <-> glyoxylate + Pyruvate in the cytoplasm. 2-dehydro-3-deoxy-phosphogluconate aldolase (EC 4.1.2.14), encoded by LACR_RS08390 and LACR_RS08390. MetaNetX MNXR1487.
- 5-Methylthioadenosine + H2O -> 5-Methylthio-D-ribose + Adenine in the cytoplasm. methylthioadenosine nucleosidase (EC 3.2.2.16), encoded by LACR_RS10040 and LACR_RS10040. MetaNetX MNXR3638.
- NADP+ + L-proline <-> 1-Pyrroline-5-carboxylate + 2 H+ + NADPH in the cytoplasm. L-ProlineNADP+ 5-oxidoreductase (EC 1.5.1.2), encoded by LACR_RS10060. MetaNetX MNXR7299.
- NAD+ + L-proline -> 1-Pyrroline-5-carboxylate + 2 H+ + NADH in the cytoplasm. L-ProlineNAD+ 5-Oxidoreductase (EC 1.5.1.2, 1.5.99.8), encoded by LACR_RS10060. Rhea 14108; KEGG R01248; MetaNetX MNXR102303.

Genes: LACR_RS04100, LACR_RS04095, LACR_RS11205, LACR_RS11210, LACR_RS08390, LACR_RS09790, LACR_RS11200, LACR_RS08270, LACR_RS08275, LACR_RS10040, LACR_RS04090, LACR_RS10060

Subsystem: Arginine and proline metabolism